AGORA2 Escherichia coli KTE188: Transport, periplasmatic (part 1 of 6)
Organism: Escherichia coli KTE188
1140 reactions.

- 1,5-Diaminopentane [extracellular space] ⇌ 1,5-Diaminopentane [periplasm]. 1,5-Diaminopentane diffusion extracellular to periplasm, no gene assigned.
- 1,5-Diaminopentane [cytosol] + H+ [periplasm] + L-lysine [periplasm] ⇌ 1,5-Diaminopentane [periplasm] + H+ [cytosol] + L-lysine [cytosol]. Lysine/Cadaverine antiporter, periplasmatic, no gene assigned.
- H+ [periplasm] + L-lysine [periplasm] ⇌ H+ [cytosol] + L-lysine [cytosol]. L-lysine reversible transport via proton symport, periplasmatic, no gene assigned.
- H+ [periplasm] + L-lysine [cytosol] → H+ [cytosol] + L-lysine [periplasm]. L-lysine transport out via proton antiport (cytoplasm to extracellular), periplasmatic, no gene assigned.
- L-lysine [extracellular space] ⇌ L-lysine [periplasm]. L-lysine diffusion extracellular to periplasm, no gene assigned.
- 1,5-Diaminopentane [cytosol] → 1,5-Diaminopentane [periplasm]. 1,5-Diaminopentane (cadaverine) export, periplasmatic, no gene assigned.
- 1-hydroxy S-ibuprofen-glucuronide [extracellular space] ⇌ 1-hydroxy S-ibuprofen-glucuronide [periplasm]. 1-hydroxy S-ibuprofen-glucuronide diffusion extracellular to periplasm, no gene assigned.
- 1-hydroxy S-ibuprofen-glucuronide [periplasm] + H+ [periplasm] → 1-hydroxy S-ibuprofen-glucuronide [cytosol] + H+ [cytosol]. Glucuronate transport in via proton symport (in),1-hydroxy S-ibuprofen-glucuronide, periplasmatic, no gene assigned.
- 1-hydroxy S-ibuprofen [cytosol] → 1-hydroxy S-ibuprofen [periplasm]. beta-glucuronidase reaction product export,1-hydroxy S-ibuprofen, periplasmatic, no gene assigned.
- 1-hydroxy S-ibuprofen [extracellular space] ⇌ 1-hydroxy S-ibuprofen [periplasm]. 1-hydroxy S-ibuprofen diffusion extracellular to periplasm, no gene assigned.
- 1-OH-midazolam-glucuronide [extracellular space] ⇌ 1-OH-midazolam-glucuronide [periplasm]. 1-OH-midazolam-glucuronide diffusion extracellular to periplasm, no gene assigned.
- 1-OH-midazolam-glucuronide [periplasm] + H+ [periplasm] → 1-OH-midazolam-glucuronide [cytosol] + H+ [cytosol]. Glucuronate transport in via proton symport 1-OH-midazolam-glucuronide, periplasmatic, no gene assigned.
- 1-OH-midazolam [cytosol] → 1-OH-midazolam [periplasm]. beta-glucuronidase reaction product export 1-OH-midazolam, periplasmatic, no gene assigned.
- 1-OH-midazolam [extracellular space] ⇌ 1-OH-midazolam [periplasm]. 1-OH-midazolam diffusion extracellular to periplasm, no gene assigned.
- 2-Dehydro-3-deoxy-D-gluconate [extracellular space] ⇌ 2-Dehydro-3-deoxy-D-gluconate [periplasm]. 2-Dehydro-3-deoxy-D-gluconate diffusion extracellular to periplasm, no gene assigned.
- 2-Dehydro-3-deoxy-D-gluconate [periplasm] + H+ [periplasm] ⇌ 2-Dehydro-3-deoxy-D-gluconate [cytosol] + H+ [cytosol]. 2-dehydro-3-deoxy-D-gluconate transport via proton symport, reversible, periplasmatic, no gene assigned.
- 2-Demethylmenaquinone 8 [extracellular space] ⇌ 2-Demethylmenaquinone 8 [periplasm]. 2-Demethylmenaquinone 8 diffusion extracellular to periplasm, no gene assigned.
- 2-Demethylmenaquinone 8 [periplasm] + ATP [cytosol] + H2O [cytosol] → 2-Demethylmenaquinone 8 [cytosol] + ADP [cytosol] + H+ [cytosol] + phosphate [cytosol]. 2-Demethylmenaquinone 8 uptake via ABC transporter, periplasmatic, no gene assigned.
- 2-hydroxy-atorvastatin-acyl-glucuronide [extracellular space] ⇌ 2-hydroxy-atorvastatin-acyl-glucuronide [periplasm]. 2-hydroxy-atorvastatin-acyl-glucuronide diffusion extracellular to periplasm, no gene assigned.
- 2-hydroxy-atorvastatin-acyl-glucuronide [periplasm] + H+ [periplasm] → 2-hydroxy-atorvastatin-acyl-glucuronide [cytosol] + H+ [cytosol]. Glucuronate transport in via proton symport 2-hydroxy-atorvastatin-acyl-glucuronide, periplasmatic, no gene assigned.
- 2-hydroxy-atorvastatin-acid / ortho-hydroxy-atorvastatin acid [cytosol] → 2-hydroxy-atorvastatin-acid / ortho-hydroxy-atorvastatin acid [periplasm]. beta-glucuronidase reaction product export 2-hydroxy-atorvastatin-acid / ortho-hydroxy-atorvastatin acid, periplasmatic, no gene assigned.
- 2-hydroxy-atorvastatin-acid / ortho-hydroxy-atorvastatin acid [extracellular space] ⇌ 2-hydroxy-atorvastatin-acid / ortho-hydroxy-atorvastatin acid [periplasm]. 2-hydroxy-atorvastatin-acid / ortho-hydroxy-atorvastatin acid diffusion extracellular to periplasm, no gene assigned.
- 2-hydroxy-atorvastatin-lactone-glucuronide [extracellular space] ⇌ 2-hydroxy-atorvastatin-lactone-glucuronide [periplasm]. 2-hydroxy-atorvastatin-lactone-glucuronide diffusion extracellular to periplasm, no gene assigned.
- 2-hydroxy-atorvastatin-lactone-glucuronide [periplasm] + H+ [periplasm] → 2-hydroxy-atorvastatin-lactone-glucuronide [cytosol] + H+ [cytosol]. Glucuronate transport in via proton symport 2-hydroxy-atorvastatin-lactone-glucuronide, periplasmatic, no gene assigned.
- 2-hydroxy-atorvastatin-lactone / ortho-hydroxy-atorvastatin lactone [cytosol] → 2-hydroxy-atorvastatin-lactone / ortho-hydroxy-atorvastatin lactone [periplasm]. beta-glucuronidase reaction product export 2-hydroxy-atorvastatin-lactone / ortho-hydroxy-atorvastatin lactone, periplasmatic, no gene assigned.
- 2-hydroxy-atorvastatin-lactone / ortho-hydroxy-atorvastatin lactone [extracellular space] ⇌ 2-hydroxy-atorvastatin-lactone / ortho-hydroxy-atorvastatin lactone [periplasm]. 2-hydroxy-atorvastatin-lactone / ortho-hydroxy-atorvastatin lactone diffusion extracellular to periplasm, no gene assigned.
- 2-hydroxy S-ibuprofen-glucuronide [extracellular space] ⇌ 2-hydroxy S-ibuprofen-glucuronide [periplasm]. 2-hydroxy S-ibuprofen-glucuronide diffusion extracellular to periplasm, no gene assigned.
- 2-hydroxy S-ibuprofen-glucuronide [periplasm] + H+ [periplasm] → 2-hydroxy S-ibuprofen-glucuronide [cytosol] + H+ [cytosol]. Glucuronate transport in via proton symport (in),2-hydroxy S-ibuprofen-glucuronide, periplasmatic, no gene assigned.
- 2-hydroxy-S-ibuprofen [cytosol] → 2-hydroxy-S-ibuprofen [periplasm]. beta-glucuronidase reaction product export,2-hydroxy-S-ibuprofen, periplasmatic, no gene assigned.
- 2-hydroxy-S-ibuprofen [extracellular space] ⇌ 2-hydroxy-S-ibuprofen [periplasm]. 2-hydroxy-S-ibuprofen diffusion extracellular to periplasm, no gene assigned.
- 2-Hydroxyphenylacetate [extracellular space] ⇌ 2-Hydroxyphenylacetate [periplasm]. 2-Hydroxyphenylacetate diffusion extracellular to periplasm, no gene assigned.
- 2-Hydroxyphenylacetate [periplasm] + H+ [periplasm] ⇌ 2-Hydroxyphenylacetate [cytosol] + H+ [cytosol]. 2-Hydroxyphenylacetate transport in via proton symport reversible, periplasmatic, no gene assigned.
- 2-Oxobutanoate [extracellular space] ⇌ 2-Oxobutanoate [periplasm]. 2-Oxobutanoate diffusion extracellular to periplasm, no gene assigned.
- 2-Oxobutanoate [periplasm] + H+ [periplasm] ⇌ 2-Oxobutanoate [cytosol] + H+ [cytosol]. 2-Oxobutanoate transport via proton symport, reversible, periplasmatic, no gene assigned.
- 2-Hydroxy Carbamazepine Glucuronide [extracellular space] ⇌ 2-Hydroxy Carbamazepine Glucuronide [periplasm]. 2-Hydroxy Carbamazepine Glucuronide diffusion extracellular to periplasm, no gene assigned.
- 2-Hydroxy Carbamazepine Glucuronide [periplasm] + H+ [periplasm] → 2-Hydroxy Carbamazepine Glucuronide [cytosol] + H+ [cytosol]. Glucuronate transport in via proton symport 2-Hydroxy Carbamazepine Glucuronide, periplasmatic, no gene assigned.
- 2-Hydroxycarbamazepine [cytosol] → 2-Hydroxycarbamazepine [periplasm]. beta-glucuronidase reaction product export 2-Hydroxycarbamazepine, periplasmatic, no gene assigned.
- 2-Hydroxycarbamazepine [extracellular space] ⇌ 2-Hydroxycarbamazepine [periplasm]. 2-Hydroxycarbamazepine diffusion extracellular to periplasm, no gene assigned.
- 2-Hydroxymetronidazole Glucuronide [extracellular space] ⇌ 2-Hydroxymetronidazole Glucuronide [periplasm]. 2-Hydroxymetronidazole Glucuronide diffusion extracellular to periplasm, no gene assigned.
- 2-Hydroxymetronidazole Glucuronide [periplasm] + H+ [periplasm] → 2-Hydroxymetronidazole Glucuronide [cytosol] + H+ [cytosol]. Glucuronate transport in via proton symport 2-Hydroxymetronidazole Glucuronide, periplasmatic, no gene assigned.
- 2-Hydroxymetronidazole [cytosol] → 2-Hydroxymetronidazole [periplasm]. beta-glucuronidase reaction product export 2-Hydroxymetronidazole, periplasmatic, no gene assigned.
- 2-Hydroxymetronidazole [extracellular space] ⇌ 2-Hydroxymetronidazole [periplasm]. 2-Hydroxymetronidazole diffusion extracellular to periplasm, no gene assigned.
- 3-hydroxy S-ibuprofen-glucuronide [extracellular space] ⇌ 3-hydroxy S-ibuprofen-glucuronide [periplasm]. 3-hydroxy S-ibuprofen-glucuronide diffusion extracellular to periplasm, no gene assigned.
- 3-hydroxy S-ibuprofen-glucuronide [periplasm] + H+ [periplasm] → 3-hydroxy S-ibuprofen-glucuronide [cytosol] + H+ [cytosol]. Glucuronate transport in via proton symport (in),3-hydroxy S-ibuprofen-glucuronide, periplasmatic, no gene assigned.
- 3-hydroxy S-ibuprofen [cytosol] → 3-hydroxy S-ibuprofen [periplasm]. beta-glucuronidase reaction product export,3-hydroxy S-ibuprofen, periplasmatic, no gene assigned.
- 3-hydroxy S-ibuprofen [extracellular space] ⇌ 3-hydroxy S-ibuprofen [periplasm]. 3-hydroxy S-ibuprofen diffusion extracellular to periplasm, no gene assigned.
- 3-methoxy-acetaminophen [cytosol] → 3-methoxy-acetaminophen [periplasm]. beta-glucuronidase reaction product export 3-methoxy-acetaminophen, periplasmatic, no gene assigned.
- 3-methoxy-acetaminophen [extracellular space] ⇌ 3-methoxy-acetaminophen [periplasm]. 3-methoxy-acetaminophen diffusion extracellular to periplasm, no gene assigned.
- 3-Hydroxy Carbamazepine Glucuronide [extracellular space] ⇌ 3-Hydroxy Carbamazepine Glucuronide [periplasm]. 3-Hydroxy Carbamazepine Glucuronide diffusion extracellular to periplasm, no gene assigned.
- 3-Hydroxy Carbamazepine Glucuronide [periplasm] + H+ [periplasm] → 3-Hydroxy Carbamazepine Glucuronide [cytosol] + H+ [cytosol]. Glucuronate transport in via proton symport 3-Hydroxy Carbamazepine Glucuronide, periplasmatic, no gene assigned.
- 3-Hydroxycarbamazepine [cytosol] → 3-Hydroxycarbamazepine [periplasm]. beta-glucuronidase reaction product export 3-Hydroxycarbamazepine, periplasmatic, no gene assigned.
- 3-Hydroxycarbamazepine [extracellular space] ⇌ 3-Hydroxycarbamazepine [periplasm]. 3-Hydroxycarbamazepine diffusion extracellular to periplasm, no gene assigned.
- 3-Hydroxydesloratadine Glucuronide [extracellular space] ⇌ 3-Hydroxydesloratadine Glucuronide [periplasm]. 3-Hydroxydesloratadine Glucuronide diffusion extracellular to periplasm, no gene assigned.
- 3-Hydroxydesloratadine Glucuronide [periplasm] + H+ [periplasm] → 3-Hydroxydesloratadine Glucuronide [cytosol] + H+ [cytosol]. Glucuronate transport in via proton symport 3-Hydroxydesloratadine Glucuronide, periplasmatic, no gene assigned.
- 3-Hydroxydesloratadine [cytosol] → 3-Hydroxydesloratadine [periplasm]. beta-glucuronidase reaction product export 3-Hydroxydesloratadine, periplasmatic, no gene assigned.
- 3-Hydroxydesloratadine [extracellular space] ⇌ 3-Hydroxydesloratadine [periplasm]. 3-Hydroxydesloratadine diffusion extracellular to periplasm, no gene assigned.
- 3-Hydroxy N-Desethylamiodarone Glucuronide (3-Hydroxy_MDEA_Glc) (M15) [extracellular space] ⇌ 3-Hydroxy N-Desethylamiodarone Glucuronide (3-Hydroxy_MDEA_Glc) (M15) [periplasm]. 3-Hydroxy N-Desethylamiodarone Glucuronide (3-Hydroxy_MDEA_Glc) (M15) diffusion extracellular to periplasm, no gene assigned.
- 3-Hydroxy N-Desethylamiodarone Glucuronide (3-Hydroxy_MDEA_Glc) (M15) [periplasm] + H+ [periplasm] → 3-Hydroxy N-Desethylamiodarone Glucuronide (3-Hydroxy_MDEA_Glc) (M15) [cytosol] + H+ [cytosol]. Glucuronate transport in via proton symport 3-Hydroxy N-Desethylamiodarone Glucuronide (3-Hydroxy_MDEA_Glc) (M15), periplasmatic, no gene assigned.
- 3-Hydroxy N-Desethylamiodarone (3-Hydroxy_MDEA) (M8) [cytosol] → 3-Hydroxy N-Desethylamiodarone (3-Hydroxy_MDEA) (M8) [periplasm]. beta-glucuronidase reaction product export 3-Hydroxy N-Desethylamiodarone (3-Hydroxy_MDEA) (M8), periplasmatic, no gene assigned.
- 3-Hydroxy N-Desethylamiodarone (3-Hydroxy_MDEA) (M8) [extracellular space] ⇌ 3-Hydroxy N-Desethylamiodarone (3-Hydroxy_MDEA) (M8) [periplasm]. 3-Hydroxy N-Desethylamiodarone (3-Hydroxy_MDEA) (M8) diffusion extracellular to periplasm, no gene assigned.
- 3-Hydroxymorphinan O-Glucuronide [extracellular space] ⇌ 3-Hydroxymorphinan O-Glucuronide [periplasm]. 3-Hydroxymorphinan O-Glucuronide diffusion extracellular to periplasm, no gene assigned.
- 3-Hydroxymorphinan O-Glucuronide [periplasm] + H+ [periplasm] → 3-Hydroxymorphinan O-Glucuronide [cytosol] + H+ [cytosol]. Glucuronate transport in via proton symport 3-Hydroxymorphinan O-Glucuronide, periplasmatic, no gene assigned.
- 3-Hydroxymorphinan [cytosol] → 3-Hydroxymorphinan [periplasm]. beta-glucuronidase reaction product export 3-Hydroxymorphinan, periplasmatic, no gene assigned.
- 3-Hydroxymorphinan [extracellular space] ⇌ 3-Hydroxymorphinan [periplasm]. 3-Hydroxymorphinan diffusion extracellular to periplasm, no gene assigned.
- 4-Aminobutanoate [extracellular space] ⇌ 4-Aminobutanoate [periplasm]. 4-Aminobutanoate diffusion extracellular to periplasm, no gene assigned.
- 4-Aminobutanoate [periplasm] + H+ [periplasm] → 4-Aminobutanoate [cytosol] + H+ [cytosol]. 4-aminobutyrate reversible transport in via proton symport, irreversible, periplasmatic, no gene assigned.
- 4-Aminobutanoate [cytosol] + L-glutamate [periplasm] ⇌ 4-Aminobutanoate [periplasm] + L-glutamate [cytosol]. 4-aminobutyrate/glutamate antiport, periplasmatic, no gene assigned.
- 4-Aminobenzoate [extracellular space] ⇌ 4-Aminobenzoate [periplasm]. 4-Aminobenzoate diffusion extracellular to periplasm, no gene assigned.
- 4-Aminobenzoate [periplasm] + H+ [periplasm] → 4-Aminobenzoate [cytosol] + H+ [cytosol]. 4-aminobenzoic acid transport via proton symport, periplasmatic, no gene assigned.
- 4-Dehydroxytempol 1-O-Glucuronide [extracellular space] ⇌ 4-Dehydroxytempol 1-O-Glucuronide [periplasm]. 4-Dehydroxytempol 1-O-Glucuronide diffusion extracellular to periplasm, no gene assigned.
- 4-Dehydroxytempol 1-O-Glucuronide [periplasm] + H+ [periplasm] → 4-Dehydroxytempol 1-O-Glucuronide [cytosol] + H+ [cytosol]. Glucuronate transport in via proton symport 4-Dehydroxytempol 1-O-Glucuronide, periplasmatic, no gene assigned.
- 4-Dehydroxytempol [cytosol] → 4-Dehydroxytempol [periplasm]. beta-glucuronidase reaction product export 4-Dehydroxytempol, periplasmatic, no gene assigned.
- 4-Dehydroxytempol [extracellular space] ⇌ 4-Dehydroxytempol [periplasm]. 4-Dehydroxytempol diffusion extracellular to periplasm, no gene assigned.
- 4-OH-midazolam-glucuronide [extracellular space] ⇌ 4-OH-midazolam-glucuronide [periplasm]. 4-OH-midazolam-glucuronide diffusion extracellular to periplasm, no gene assigned.
- 4-OH-midazolam-glucuronide [periplasm] + H+ [periplasm] → 4-OH-midazolam-glucuronide [cytosol] + H+ [cytosol]. Glucuronate transport in via proton symport 4-OH-midazolam-glucuronide, periplasmatic, no gene assigned.
- 4-OH-midazolam [cytosol] → 4-OH-midazolam [periplasm]. beta-glucuronidase reaction product export 4-OH-midazolam, periplasmatic, no gene assigned.
- 4-OH-midazolam [extracellular space] ⇌ 4-OH-midazolam [periplasm]. 4-OH-midazolam diffusion extracellular to periplasm, no gene assigned.
- 4-Hydroxydiclofenac Glucuronide [extracellular space] ⇌ 4-Hydroxydiclofenac Glucuronide [periplasm]. 4-Hydroxydiclofenac Glucuronide diffusion extracellular to periplasm, no gene assigned.
- 4-Hydroxydiclofenac Glucuronide [periplasm] + H+ [periplasm] → 4-Hydroxydiclofenac Glucuronide [cytosol] + H+ [cytosol]. Glucuronate transport in via proton symport 4-Hydroxydiclofenac Glucuronide, periplasmatic, no gene assigned.
- 4-Hydroxydiclofenac [cytosol] → 4-Hydroxydiclofenac [periplasm]. beta-glucuronidase reaction product export 4-Hydroxydiclofenac, periplasmatic, no gene assigned.
- 4-Hydroxydiclofenac [extracellular space] ⇌ 4-Hydroxydiclofenac [periplasm]. 4-Hydroxydiclofenac diffusion extracellular to periplasm, no gene assigned.
- 4-Hydroxybenzyl Ketoprofen Glucuronide [extracellular space] ⇌ 4-Hydroxybenzyl Ketoprofen Glucuronide [periplasm]. 4-Hydroxybenzyl Ketoprofen Glucuronide diffusion extracellular to periplasm, no gene assigned.
- 4-Hydroxybenzyl Ketoprofen Glucuronide [periplasm] + H+ [periplasm] → 4-Hydroxybenzyl Ketoprofen Glucuronide [cytosol] + H+ [cytosol]. Glucuronate transport in via proton symport 4-Hydroxybenzyl Ketoprofen Glucuronide, periplasmatic, no gene assigned.
- 4-Hydroxybenzyl Ketoprofen [cytosol] → 4-Hydroxybenzyl Ketoprofen [periplasm]. beta-glucuronidase reaction product export 4-Hydroxybenzyl Ketoprofen, periplasmatic, no gene assigned.
- 4-Hydroxybenzyl Ketoprofen [extracellular space] ⇌ 4-Hydroxybenzyl Ketoprofen [periplasm]. 4-Hydroxybenzyl Ketoprofen diffusion extracellular to periplasm, no gene assigned.
- 4-Hydroxy Levamisole Glucuronide [extracellular space] ⇌ 4-Hydroxy Levamisole Glucuronide [periplasm]. 4-Hydroxy Levamisole Glucuronide diffusion extracellular to periplasm, no gene assigned.
- 4-Hydroxy Levamisole Glucuronide [periplasm] + H+ [periplasm] → 4-Hydroxy Levamisole Glucuronide [cytosol] + H+ [cytosol]. Glucuronate transport in via proton symport 4-Hydroxy Levamisole Glucuronide, periplasmatic, no gene assigned.
- 4-Hydroxy Levamisole (M1) [cytosol] → 4-Hydroxy Levamisole (M1) [periplasm]. beta-glucuronidase reaction product export 4-Hydroxy Levamisole (M1), periplasmatic, no gene assigned.
- 4-Hydroxy Levamisole (M1) [extracellular space] ⇌ 4-Hydroxy Levamisole (M1) [periplasm]. 4-Hydroxy Levamisole (M1) diffusion extracellular to periplasm, no gene assigned.
- 4-Hydroxymethamphetamine Glucuronide [extracellular space] ⇌ 4-Hydroxymethamphetamine Glucuronide [periplasm]. 4-Hydroxymethamphetamine Glucuronide diffusion extracellular to periplasm, no gene assigned.
- 4-Hydroxymethamphetamine Glucuronide [periplasm] + H+ [periplasm] → 4-Hydroxymethamphetamine Glucuronide [cytosol] + H+ [cytosol]. Glucuronate transport in via proton symport 4-Hydroxymethamphetamine Glucuronide, periplasmatic, no gene assigned.
- 4-Hydroxymethamphetamine [cytosol] → 4-Hydroxymethamphetamine [periplasm]. beta-glucuronidase reaction product export 4-Hydroxymethamphetamine, periplasmatic, no gene assigned.
- 4-Hydroxymethamphetamine [extracellular space] ⇌ 4-Hydroxymethamphetamine [periplasm]. 4-Hydroxymethamphetamine diffusion extracellular to periplasm, no gene assigned.
- 4-Hydroxypropranolol Glucuronide [extracellular space] ⇌ 4-Hydroxypropranolol Glucuronide [periplasm]. 4-Hydroxypropranolol Glucuronide diffusion extracellular to periplasm, no gene assigned.
- 4-Hydroxypropranolol Glucuronide [periplasm] + H+ [periplasm] → 4-Hydroxypropranolol Glucuronide [cytosol] + H+ [cytosol]. Glucuronate transport in via proton symport 4-Hydroxypropranolol Glucuronide, periplasmatic, no gene assigned.
- 4-Hydroxypropanolol [cytosol] → 4-Hydroxypropanolol [periplasm]. beta-glucuronidase reaction product export 4-Hydroxypropanolol, periplasmatic, no gene assigned.
- 4-Hydroxypropanolol [extracellular space] ⇌ 4-Hydroxypropanolol [periplasm]. 4-Hydroxypropanolol diffusion extracellular to periplasm, no gene assigned.
- 4-Hydroxy Triazolam Glucuronide [extracellular space] ⇌ 4-Hydroxy Triazolam Glucuronide [periplasm]. 4-Hydroxy Triazolam Glucuronide diffusion extracellular to periplasm, no gene assigned.
- 4-Hydroxy Triazolam Glucuronide [periplasm] + H+ [periplasm] → 4-Hydroxy Triazolam Glucuronide [cytosol] + H+ [cytosol]. Glucuronate transport in via proton symport 4-Hydroxy Triazolam Glucuronide, periplasmatic, no gene assigned.
- 4-Hydroxytriazolam [cytosol] → 4-Hydroxytriazolam [periplasm]. beta-glucuronidase reaction product export 4-Hydroxytriazolam, periplasmatic, no gene assigned.
- 4-Hydroxytriazolam [extracellular space] ⇌ 4-Hydroxytriazolam [periplasm]. 4-Hydroxytriazolam diffusion extracellular to periplasm, no gene assigned.
- 4-Hydroxyvoriconazole Glucuronide [extracellular space] ⇌ 4-Hydroxyvoriconazole Glucuronide [periplasm]. 4-Hydroxyvoriconazole Glucuronide diffusion extracellular to periplasm, no gene assigned.
- 4-Hydroxyvoriconazole Glucuronide [periplasm] + H+ [periplasm] → 4-Hydroxyvoriconazole Glucuronide [cytosol] + H+ [cytosol]. Glucuronate transport in via proton symport 4-Hydroxyvoriconazole Glucuronide, periplasmatic, no gene assigned.
- 4-Hydroxyvoriconazole [cytosol] → 4-Hydroxyvoriconazole [periplasm]. beta-glucuronidase reaction product export 4-Hydroxyvoriconazole, periplasmatic, no gene assigned.
- 4-Hydroxyvoriconazole [extracellular space] ⇌ 4-Hydroxyvoriconazole [periplasm]. 4-Hydroxyvoriconazole diffusion extracellular to periplasm, no gene assigned.
- 5-Aminosalicylic Acid (Mesalamine) [extracellular space] ⇌ 5-Aminosalicylic Acid (Mesalamine) [periplasm]. 5-aminosalicylic acid (Mesalamine) diffusion extracellular to periplasm, no gene assigned.
- 5-Aminosalicylic Acid (Mesalamine) [periplasm] ⇌ 5-Aminosalicylic Acid (Mesalamine) [cytosol]. 5-aminosalicylic acid permease, periplasmatic, no gene assigned.
- 5-Fluorouracil [extracellular space] ⇌ 5-Fluorouracil [periplasm]. 5-Fluorouracil diffusion extracellular to periplasm, no gene assigned.
- 5-Fluorouracil [periplasm] ⇌ 5-Fluorouracil [cytosol]. 5-Fluorouracil transport via Faciliated Diffusion, periplasmatic, no gene assigned.
- 5-Methyltetrahydrofolate [extracellular space] ⇌ 5-Methyltetrahydrofolate [periplasm]. 5-Methyltetrahydrofolate diffusion extracellular to periplasm, no gene assigned.
- 5-hydroxy-fluvastatin-glucuronide [extracellular space] ⇌ 5-hydroxy-fluvastatin-glucuronide [periplasm]. 5-hydroxy-fluvastatin-glucuronide diffusion extracellular to periplasm, no gene assigned.
- 5-hydroxy-fluvastatin-glucuronide [periplasm] + H+ [periplasm] → 5-hydroxy-fluvastatin-glucuronide [cytosol] + H+ [cytosol]. Glucuronate transport in via proton symport 5-hydroxy-fluvastatin-glucuronide, periplasmatic, no gene assigned.
- 5-hydroxy-fluvastatin [cytosol] → 5-hydroxy-fluvastatin [periplasm]. beta-glucuronidase reaction product export 5-hydroxy-fluvastatin, periplasmatic, no gene assigned.
- 5-hydroxy-fluvastatin [extracellular space] ⇌ 5-hydroxy-fluvastatin [periplasm]. 5-hydroxy-fluvastatin diffusion extracellular to periplasm, no gene assigned.
- 5-Hydroxy-Sulfapyridine-O-Glucuronide [extracellular space] ⇌ 5-Hydroxy-Sulfapyridine-O-Glucuronide [periplasm]. 5-Hydroxy-Sulfapyridine-O-Glucuronide diffusion extracellular to periplasm, no gene assigned.
- 5-Hydroxy-Sulfapyridine-O-Glucuronide [periplasm] + H+ [periplasm] → 5-Hydroxy-Sulfapyridine-O-Glucuronide [cytosol] + H+ [cytosol]. Glucuronate transport in via proton symport 5-Hydroxy-Sulfapyridine-O-Glucuronide, periplasmatic, no gene assigned.
- 5-Hydroxy-Sulfapyridine [cytosol] → 5-Hydroxy-Sulfapyridine [periplasm]. beta-glucuronidase reaction product export 5-Hydroxy-Sulfapyridine, periplasmatic, no gene assigned.
- 5-Hydroxy-Sulfapyridine [extracellular space] ⇌ 5-Hydroxy-Sulfapyridine [periplasm]. 5-Hydroxy-Sulfapyridine diffusion extracellular to periplasm, no gene assigned.
- 6-beta-OH-gliclazide-glucuronide [extracellular space] ⇌ 6-beta-OH-gliclazide-glucuronide [periplasm]. 6-beta-OH-gliclazide-glucuronide diffusion extracellular to periplasm, no gene assigned.
- 6-beta-OH-gliclazide-glucuronide [periplasm] + H+ [periplasm] → 6-beta-OH-gliclazide-glucuronide [cytosol] + H+ [cytosol]. Glucuronate transport in via proton symport 6-beta-OH-gliclazide-glucuronide, periplasmatic, no gene assigned.
- 6-beta-OH-gliclazide [cytosol] → 6-beta-OH-gliclazide [periplasm]. beta-glucuronidase reaction product export 6-beta-OH-gliclazide, periplasmatic, no gene assigned.
- 6-beta-OH-gliclazide [extracellular space] ⇌ 6-beta-OH-gliclazide [periplasm]. 6-beta-OH-gliclazide diffusion extracellular to periplasm, no gene assigned.
- 6-hydroxy-fluvastatin-glucuronide [extracellular space] ⇌ 6-hydroxy-fluvastatin-glucuronide [periplasm]. 6-hydroxy-fluvastatin-glucuronide diffusion extracellular to periplasm, no gene assigned.
- 6-hydroxy-fluvastatin-glucuronide [periplasm] + H+ [periplasm] → 6-hydroxy-fluvastatin-glucuronide [cytosol] + H+ [cytosol]. Glucuronate transport in via proton symport 6-hydroxy-fluvastatin-glucuronide, periplasmatic, no gene assigned.
- 6-hydroxy-fluvastatin [cytosol] → 6-hydroxy-fluvastatin [periplasm]. beta-glucuronidase reaction product export 6-hydroxy-fluvastatin, periplasmatic, no gene assigned.
- 6-hydroxy-fluvastatin [extracellular space] ⇌ 6-hydroxy-fluvastatin [periplasm]. 6-hydroxy-fluvastatin diffusion extracellular to periplasm, no gene assigned.
- 7-beta-OH-gliclazide-glucuronide [extracellular space] ⇌ 7-beta-OH-gliclazide-glucuronide [periplasm]. 7-beta-OH-gliclazide-glucuronide diffusion extracellular to periplasm, no gene assigned.
- 7-beta-OH-gliclazide-glucuronide [periplasm] + H+ [periplasm] → 7-beta-OH-gliclazide-glucuronide [cytosol] + H+ [cytosol]. Glucuronate transport in via proton symport (in),7-beta-OH-gliclazide-glucuronide, periplasmatic, no gene assigned.
- 7-beta-OH-gliclazide [cytosol] → 7-beta-OH-gliclazide [periplasm]. beta-glucuronidase reaction product export,7-beta-OH-gliclazide, periplasmatic, no gene assigned.
- 7-beta-OH-gliclazide [extracellular space] ⇌ 7-beta-OH-gliclazide [periplasm]. 7-beta-OH-gliclazide diffusion extracellular to periplasm, no gene assigned.
- 7-Dehydrochenodeoxycholate [extracellular space] ⇌ 7-Dehydrochenodeoxycholate [periplasm]. 7-Dehydrochenodeoxycholate diffusion extracellular to periplasm, no gene assigned.
- 3alpha,12alpha-Dihydroxy-7-oxo-5beta-cholanate [extracellular space] ⇌ 3alpha,12alpha-Dihydroxy-7-oxo-5beta-cholanate [periplasm]. 3alpha,12alpha-Dihydroxy-7-oxo-5beta-cholanate diffusion extracellular to periplasm, no gene assigned.
- 3alpha,12alpha-Dihydroxy-7-oxo-5beta-cholanate [periplasm] + H+ [periplasm] ⇌ 3alpha,12alpha-Dihydroxy-7-oxo-5beta-cholanate [cytosol] + H+ [cytosol]. Bile acid transport, 7-Dehydrocholate, periplasmatic, no gene assigned.
- 7-hydroxy-Efavirenz Glucuronide [extracellular space] ⇌ 7-hydroxy-Efavirenz Glucuronide [periplasm]. 7-hydroxy-Efavirenz Glucuronide diffusion extracellular to periplasm, no gene assigned.
- 7-hydroxy-Efavirenz Glucuronide [periplasm] + H+ [periplasm] → 7-hydroxy-Efavirenz Glucuronide [cytosol] + H+ [cytosol]. Glucuronate transport in via proton symport 7-hydroxy-Efavirenz Glucuronide, periplasmatic, no gene assigned.
- 7-hydroxy-Efavirenz [cytosol] → 7-hydroxy-Efavirenz [periplasm]. beta-glucuronidase reaction product export 7-hydroxy-Efavirenz, periplasmatic, no gene assigned.
- 7-hydroxy-Efavirenz [extracellular space] ⇌ 7-hydroxy-Efavirenz [periplasm]. 7-hydroxy-Efavirenz diffusion extracellular to periplasm, no gene assigned.
- 8,14-Dihydroxyefavirenz Glucuronide [extracellular space] ⇌ 8,14-Dihydroxyefavirenz Glucuronide [periplasm]. 8,14-Dihydroxyefavirenz Glucuronide diffusion extracellular to periplasm, no gene assigned.
- 8,14-Dihydroxyefavirenz Glucuronide [periplasm] + H+ [periplasm] → 8,14-Dihydroxyefavirenz Glucuronide [cytosol] + H+ [cytosol]. Glucuronate transport in via proton symport 8 14-Dihydroxyefavirenz Glucuronide, periplasmatic, no gene assigned.
- 8,14-Dihydroxyefavirenz [cytosol] → 8,14-Dihydroxyefavirenz [periplasm]. beta-glucuronidase reaction product export 8 14-Dihydroxyefavirenz, periplasmatic, no gene assigned.
- 8,14-Dihydroxyefavirenz [extracellular space] ⇌ 8,14-Dihydroxyefavirenz [periplasm]. 8,14-Dihydroxyefavirenz diffusion extracellular to periplasm, no gene assigned.
- 8-hydroxy-Efavirenz Glucuronide [extracellular space] ⇌ 8-hydroxy-Efavirenz Glucuronide [periplasm]. 8-hydroxy-Efavirenz Glucuronide diffusion extracellular to periplasm, no gene assigned.
- 8-hydroxy-Efavirenz Glucuronide [periplasm] + H+ [periplasm] → 8-hydroxy-Efavirenz Glucuronide [cytosol] + H+ [cytosol]. Glucuronate transport in via proton symport 8-hydroxy-Efavirenz Glucuronide, periplasmatic, no gene assigned.
- 8-hydroxy-Efavirenz [cytosol] → 8-hydroxy-Efavirenz [periplasm]. beta-glucuronidase reaction product export 8-hydroxy-Efavirenz, periplasmatic, no gene assigned.
- 8-hydroxy-Efavirenz [extracellular space] ⇌ 8-hydroxy-Efavirenz [periplasm]. 8-hydroxy-Efavirenz diffusion extracellular to periplasm, no gene assigned.
- N-Acetyl-5-Aminosalicylic Acid [cytosol] ⇌ N-Acetyl-5-Aminosalicylic Acid [periplasm]. N-Acetyl-5-Aminosalicylic Acid permease, periplasmatic, no gene assigned.
- N-Acetyl-5-Aminosalicylic Acid [extracellular space] ⇌ N-Acetyl-5-Aminosalicylic Acid [periplasm]. N-Acetyl-5-Aminosalicylic Acid diffusion extracellular to periplasm, no gene assigned.
- Acetoacetate [extracellular space] ⇌ Acetoacetate [periplasm]. acetoacetate diffusion extracellular to periplasm, no gene assigned.
- Acetoacetate [periplasm] + H+ [periplasm] ⇌ Acetoacetate [cytosol] + H+ [cytosol]. Acetoacetate Transport via Proton Symport, periplasmatic, no gene assigned.
- Acetaldehyde [extracellular space] ⇌ Acetaldehyde [periplasm]. acetaldehyde diffusion extracellular to periplasm, no gene assigned.
- Acetaldehyde [periplasm] ⇌ Acetaldehyde [cytosol]. Acetaldehyde Reversible Transport, periplasmatic, no gene assigned.
- N-acetyl-D-glucosamine [extracellular space] ⇌ N-acetyl-D-glucosamine [periplasm]. N-acetyl-D-glucosamine diffusion extracellular to periplasm, no gene assigned.
- N-acetyl-D-glucosamine [periplasm] + Phosphoenolpyruvate [cytosol] → N-acetyl-D-glucosamine 6-phosphate(2-) [cytosol] + Pyruvate [cytosol]. N-Acetyl-D-glucosamine transport via PEP:Pyr PTS, periplasmatic, no gene assigned.
- N-Acetylisoniazid [cytosol] ⇌ N-Acetylisoniazid [periplasm]. N-Acetylisoniazid permease, periplasmatic, no gene assigned.
- N-Acetylisoniazid [extracellular space] ⇌ N-Acetylisoniazid [periplasm]. N-Acetylisoniazid diffusion extracellular to periplasm, no gene assigned.
- Acetaminophen glucuronide [extracellular space] ⇌ Acetaminophen glucuronide [periplasm]. Acetaminophen glucuronide diffusion extracellular to periplasm, no gene assigned.
- Acetaminophen glucuronide [periplasm] + H+ [periplasm] → Acetaminophen glucuronide [cytosol] + H+ [cytosol]. Glucuronate transport in via proton symport Acetaminophen glucuronide, periplasmatic, no gene assigned.
- Acetaminophen Glucuronide [extracellular space] ⇌ Acetaminophen Glucuronide [periplasm]. Acetaminophen Glucuronide diffusion extracellular to periplasm, no gene assigned.
- Acetaminophen Glucuronide [periplasm] + H+ [periplasm] → Acetaminophen Glucuronide [cytosol] + H+ [cytosol]. Glucuronate transport in via proton symport Acetaminophen Glucuronide, periplasmatic, no gene assigned.
- acetaminophen/ paracetamol [cytosol] → acetaminophen/ paracetamol [periplasm]. beta-glucuronidase reaction product export Acetaminophen, periplasmatic, no gene assigned.
- acetaminophen/ paracetamol [extracellular space] ⇌ acetaminophen/ paracetamol [periplasm]. acetaminophen/ paracetamol diffusion extracellular to periplasm, no gene assigned.
- Acetyl 4-Aminobenzoylglycine Glucuronide [extracellular space] ⇌ Acetyl 4-Aminobenzoylglycine Glucuronide [periplasm]. Acetyl 4-Aminobenzoylglycine Glucuronide diffusion extracellular to periplasm, no gene assigned.
- Acetyl 4-Aminobenzoylglycine Glucuronide [periplasm] + H+ [periplasm] → Acetyl 4-Aminobenzoylglycine Glucuronide [cytosol] + H+ [cytosol]. Glucuronate transport in via proton symport Acetyl 4-Aminobenzoylglycine Glucuronide, periplasmatic, no gene assigned.
- Acetyl 4-Aminobenzoylglycine [cytosol] → Acetyl 4-Aminobenzoylglycine [periplasm]. beta-glucuronidase reaction product export Acetyl 4-Aminobenzoylglycine, periplasmatic, no gene assigned.
- Acetyl 4-Aminobenzoylglycine [extracellular space] ⇌ Acetyl 4-Aminobenzoylglycine [periplasm]. Acetyl 4-Aminobenzoylglycine diffusion extracellular to periplasm, no gene assigned.
- Acetate [extracellular space] ⇌ Acetate [periplasm]. acetate diffusion extracellular to periplasm, no gene assigned.
- Acetate [periplasm] ⇌ Acetate [cytosol]. acetate transporter, periplasmatic, no gene assigned.
- Adenosine [extracellular space] ⇌ Adenosine [periplasm]. Adenosine diffusion extracellular to periplasm, no gene assigned.
- Adenosine [periplasm] + H+ [periplasm] ⇌ Adenosine [cytosol] + H+ [cytosol]. Adenosine Transport Cnt3, periplasmatic, no gene assigned.
- Adenosylcobalamin [extracellular space] ⇌ Adenosylcobalamin [periplasm]. Adenosylcobalamin diffusion extracellular to periplasm, no gene assigned.
- Adenosylcobalamin [periplasm] + ATP [cytosol] + H2O [cytosol] → Adenosylcobalamin [cytosol] + ADP [cytosol] + H+ [cytosol] + phosphate [cytosol]. Adenosylcobalamin transport via ABC system, periplasmatic, no gene assigned.
- Adenosylcobalamin [cytosol] → Adenosylcobalamin [periplasm]. Release of B12 by SIMPle Diffusion, periplasmatic, no gene assigned.
- 2-Oxoglutarate [extracellular space] ⇌ 2-Oxoglutarate [periplasm]. 2-Oxoglutarate diffusion extracellular to periplasm, no gene assigned.
- 2-Oxoglutarate [periplasm] + H+ [periplasm] ⇌ 2-Oxoglutarate [cytosol] + H+ [cytosol]. 2-oxoglutarate reversible transport via symport, periplasmatic, no gene assigned.
- L-alanyl-L-aspartate [extracellular space] ⇌ L-alanyl-L-aspartate [periplasm]. L-alanyl-L-aspartate diffusion extracellular to periplasm, no gene assigned.
- L-alanyl-L-aspartate [periplasm] + ATP [cytosol] + H2O [cytosol] → ADP [cytosol] + L-alanyl-L-aspartate [cytosol] + H+ [cytosol] + phosphate [cytosol]. L-alanyl-L-aspartate transport via ABC system, periplasmatic, no gene assigned.